Arginine and proline metabolism in Saccharomyces cerevisiae S288C
Subsystem of The Consensus Genome-Scale Metabolic Model of Yeast (hongzhonglu/digital_cell_course), a genome-scale metabolic model of Saccharomyces cerevisiae S288C. It holds 25 reactions and 15 genes.

1. adenosylmethionine decarboxylase (r_0145), EC 4.1.1.50
   H+ + S-adenosyl-L-methionine => CO2 + S-adenosylmethioninamine  (cytoplasm)
   Genes: SPE2 [YOL052C]
   Evidence: PMID 3087344

2. spermine synthase (r_1002), EC 2.5.1.22
   S-adenosylmethioninamine + spermidine => 5'-S-methyl-5'-thioadenosine + H+ + spermine  (cytoplasm)
   Genes: SPE4 [YLR146C]

3. poylamine oxidase (r_0937), EC 1.5.3.17
   H2O + oxygen + spermine => 3-aminopropanal + hydrogen peroxide + spermidine  (cytoplasm)
   Genes: FMS1 [YMR020W]
   Evidence: PMID 12670477

4. spermidine acetyltransferase (r_2050)
   acetyl-CoA + spermidine => CoA + H+ + N(1)-acetylspermidine  (cytoplasm)

5. diamine transaminase (r_1739)
   acetyl-CoA + spermine => CoA + H+ + N(1)-acetylspermine  (cytoplasm)
   Genes: PAA1 [YDR071C]

6. amidase (r_0199), EC 6.3.5.7
   4-guanidinobutanamide + H2O => 4-guanidinobutanoic acid + ammonium  (cytoplasm)
   Genes: AMD2 [YDR242W] or HER2 [YMR293C]

7. Aminobutyraldehyde dehydrogenase (r_0201), EC 1.2.1.5
   4-aminobutanal + H2O + NAD => gamma-aminobutyrate + 2 H+ + NADH  (mitochondrion)
   Genes: ALD4 [YOR374W]

8. L-1-pyrroline-3-hydroxy-5-carboxylate dehydrogenase (r_0672), EC 1.2.1.88
   1-pyrroline-3-hydroxy-5-carboxylic acid + 2 H2O + NAD <=> erythro-4-hydroxy-L-glutamic acid + H+ + NADH  (mitochondrion)
   Genes: PUT2 [YHR037W]

9. L-4-hydroxyglutamate semialdehyde dehydrogenase (r_0673), EC 1.2.1.88
   H2O + L-4-hydroxyglutamic semialdehyde + NAD <=> erythro-4-hydroxy-L-glutamic acid + 2 H+ + NADH  (mitochondrion)
   Genes: PUT2 [YHR037W]

10. L-erythro-4-hydroxyglutamate:2-oxoglutarate aminotransferase (r_0681), EC 2.6.1.1
   2-oxoglutarate + erythro-4-hydroxy-L-glutamic acid => 4-hydroxy-2-oxoglutarate + L-glutamate  (cytoplasm)
   Genes: AAT2 [YLR027C]

11. glutamate 5-kinase (r_0468), EC 2.7.2.11
   ATP + L-glutamate => ADP + L-gamma-glutamyl phosphate  (cytoplasm)
   Genes: PRO1 [YDR300C]

12. glutamate-5-semialdehyde dehydrogenase (r_0473), EC 1.2.1.41
   H+ + L-gamma-glutamyl phosphate + NADPH => L-glutamic 5-semialdehyde + NADP(+) + phosphate  (cytoplasm)
   Genes: PRO2 [YOR323C]

13. L-glutamate 5-semialdehyde dehydratase (r_1887)
   L-glutamic 5-semialdehyde <=> 1-pyrroline-5-carboxylate + H+ + H2O  (cytoplasm)

14. pyrroline-5-carboxylate reductase (r_0957), EC 1.5.1.2
   1-pyrroline-5-carboxylate + 2 H+ + NADPH => L-proline + NADP(+)  (cytoplasm)
   Genes: PRO3 [YER023W]

15. 4-Aminobutyraldehyde:NAD+ oxidoreductase (r_4292), EC 1.2.1.3
   4-aminobutanal + H2O + NADP(+) <=> gamma-aminobutyrate + 2 H+ + NADPH  (cytoplasm)
   Genes: HFD1 [YMR110C]
   Note: added after new annotation (PR #142)

16. L-erythro-4-hydroxyglutamate:2-oxoglutarate aminotransferase (r_0683), EC 2.6.1.1
   2-oxoglutarate + erythro-4-hydroxy-L-glutamic acid => 4-hydroxy-2-oxoglutarate + L-glutamate  (peroxisome)
   Genes: AAT2 [YLR027C]

17. ornithine decarboxylase (r_0817), EC 4.1.1.17
   H+ + ornithine => CO2 + putrescine  (cytoplasm)
   Genes: SPE1 [YKL184W]

18. ornithine transaminase (r_0819), EC 2.6.1.13
   2-oxoglutarate + ornithine => L-glutamate + L-glutamic 5-semialdehyde  (cytoplasm)
   Genes: CAR2 [YLR438W]

19. L-1-pyrroline-3-hydroxy-5-carboxylate spontaneous conversion to L-4-hydroxyglutamate semialdehyde (r_1871)
   1-pyrroline-3-hydroxy-5-carboxylic acid + H+ + H2O => L-4-hydroxyglutamic semialdehyde  (mitochondrion)

20. 4-aminobutanal:NAD+ 1-oxidoreductase; 4-aminobutyraldehyde:NAD+ oxidoreductase (r_4293), EC 1.2.1.3
   4-aminobutanal + H2O + NAD => gamma-aminobutyrate + 2 H+ + NADH  (cytoplasm)
   Genes: HFD1 [YMR110C]
   Note: added after new annotation (PR #142)

21. N4-Acetylaminobutanal:NAD+ oxidoreductase (r_4302), EC 1.2.1.3
   H2O + NAD + N4-Acetylaminobutanal <=> 2 H+ + NADH + 4-Acetamidobutanoate  (cytoplasm)
   Genes: HFD1 [YMR110C]
   Note: added after new annotation (PR #142)

22. R07420 (r_4363)
   N-phosphocreatine => phosphate + creatinine  (cytoplasm)
   Note: added after the Biolog update (PR #149); seed:rxn05129;N-phosphocreatine_P Source

23. ATP:L-arginine Nomega-phosphotransferase (r_4366), EC 2.7.3.3
   ADP + H+ + N(omega)-phospho-L-arginine <=> ATP + L-arginine  (cytoplasm)
   Note: added after the Biolog update (PR #149); rhea:22940;N(omega)-phospho-L-arginine_P Source

24. L-hydroxyproline reductase (NADP) (r_0687), EC 1.5.1.2
   1-pyrroline-3-hydroxy-5-carboxylic acid + 2 H+ + NADPH => NADP(+) + trans-4-hydroxy-L-proline  (cytoplasm)
   Genes: PRO3 [YER023W]

25. trans-4-hydroxy-L-proline dehydrogenase (r_4760), EC 1.5.1.2
   NAD + trans-4-hydroxy-L-proline <=> 1-pyrroline-3-hydroxy-5-carboxylic acid + 2 H+ + NADH  (cytoplasm)
   Genes: PRO3 [YER023W]
   Note: New rxns from databases curation (PR #304)

Genes: SPE2, AMD2, HER2, ALD4, PRO1, PRO2, PUT2, AAT2, PRO3, SPE1, CAR2, FMS1, SPE4, PAA1, HFD1